# Cardiolipin Biosynthesis CL(i-12:0/i-20:0/a-17:0/a-17:0)[rac] (SMP0478815, PW500645)

Organism: Homo sapiens
Category: Metabolite Pathway / Metabolic

## Description
Cardiolipin (CL) is an important component of the inner mitochondrial membrane where it constitutes about 20% of the total lipid composition. It is essential for the optimal function of numerous enzymes that are involved in mitochondrial energy metabolism (Wikipedia). Cardiolipin biosynthesis occurs mainly in the mitochondria, but there also exists an alternative synthesis route for CDP-diacylglycerol that takes place in the endoplasmic reticulum. This second route may supplement this pathway. All membrane-localized enzymes are coloured dark green in the image. First, dihydroxyacetone phosphate (or glycerone phosphate) from glycolysis is used by the cytosolic enzyme glycerol-3-phosphate dehydrogenase [NAD(+)] to synthesize sn-glycerol 3-phosphate. Second, the mitochondrial outer membrane enzyme glycerol-3-phosphate acyltransferase esterifies an acyl-group to the sn-1 position of sn-glycerol 3-phosphate to form 1-acyl-sn-glycerol 3-phosphate (lysophosphatidic acid or LPA). Third, the enzyme 1-acyl-sn-glycerol-3-phosphate acyltransferase converts LPA into phosphatidic acid (PA or 1,2-diacyl-sn-glycerol 3-phosphate) by esterifying an acyl-group to the sn-2 position of the glycerol backbone. PA is then transferred to the inner mitochondrial membrane to continue cardiolipin synthesis. Fourth, magnesium-dependent phosphatidate cytidylyltransferase catalyzes the conversion of PA into CDP-diacylglycerol. Fifth, CDP-diacylglycerol--glycerol-3-phosphate 3-phosphatidyltransferase synthesizes phosphatidylglycerophosphate (PGP). Sixth, phosphatidylglycerophosphatase and protein-tyrosine phosphatase dephosphorylates PGP to form phosphatidylglycerol (PG). Last, cardiolipin synthase catalyzes the synthesis of cardiolipin by transferring a phosphatidyl group from a second CDP-diacylglycerol to PG. It requires a divalent metal cation cofactor.

## Proteins
Glycerol-3-phosphate dehydrogenase [NAD(+)], cytoplasmic (GPD1, P21695); 1-Acyl-sn-glycerol-3-phosphate acyltransferase epsilon (AGPAT5, Q9NUQ2); Phosphatidate cytidylyltransferase 2 (CDS2, O95674); CDP-diacylglycerol--glycerol-3-phosphate 3-phosphatidyltransferase, mitochondrial (PGS1, Q32NB8); Phosphatidylglycerophosphatase and protein-tyrosine phosphatase 1 (PTPMT1, Q8WUK0); Cardiolipin synthase (CRLS1, Q9UJA2); Glycerol-3-phosphate acyltransferase

## Genes in the diagram
GPAM

## Metabolites
CDP-DG(a-17:0/a-17:0); CDP-DG(i-12:0/i-20:0); Coenzyme A; Cytidine monophosphate; Cytidine triphosphate; Dihydroxyacetone phosphate; Glycerol 3-phosphate; Hydrogen Ion; Isododecanoyl-CoA; Isoeicosanoyl-CoA; LysoPA(i-12:0/0:0); NAD; NADH; PA(i-12:0/i-20:0); PG(16:0/16:0); PGP(i-12:0/i-20:0); Phosphate; Pyrophosphate; Water

## Reactions among these elements
1. Dihydroxyacetone phosphate + NADH => Glycerol 3-phosphate + NAD; enzyme: Glycerol-3-phosphate dehydrogenase [NAD(+)], cytoplasmic (GPD1)
2. Isododecanoyl-CoA + Glycerol 3-phosphate => Coenzyme A + LysoPA(i-12:0/0:0); enzyme: Glycerol-3-phosphate acyltransferase (GPAM)
3. LysoPA(i-12:0/0:0) + Isoeicosanoyl-CoA => PA(i-12:0/i-20:0) + Coenzyme A; enzyme: 1-Acyl-sn-glycerol-3-phosphate acyltransferase epsilon (AGPAT5)
4. Cytidine triphosphate + PA(i-12:0/i-20:0) => Pyrophosphate + CDP-DG(i-12:0/i-20:0); enzyme: Phosphatidate cytidylyltransferase 2 (CDS2)
5. CDP-DG(i-12:0/i-20:0) + Glycerol 3-phosphate => PGP(i-12:0/i-20:0) + Cytidine monophosphate; enzyme: CDP-diacylglycerol--glycerol-3-phosphate 3-phosphatidyltransferase, mitochondrial (PGS1)

## References
PMID 16678169, PMID 21173190, PMID 22409430, PMID 16460752, PMID 24549054, PMID 7772607, PMID 14702039, PMID 17974005